Vibrio-natriegens-CCUG16371-LB-M9 (27410/27410-2020-group-project-group-7_vibrio-natriegens): Energy Metabolism
Organism: Vibrio natriegens
6 reactions and 6 genes.
The model file names no subsystems; reactions are grouped by the subsystem or pathway that their identifiers have in BiGG, VMH, KEGG or MetaCyc, so a group may be only a fragment of its pathway.

- FADH2 + Menaquinone 8 -> FAD + Menaquinol 8 in the cytosol. Menaquinone:FAD oxidoreductase, encoded by WP_065303822.1.
- 3 H+ [cytosol] + Menaquinone 8 [cytosol] + Formate [periplasm] -> Menaquinol 8 [cytosol] + CO2 [periplasm] + 2 H+ [periplasm]. Formate Dehydrogenase (menaquinone-8) (periplasm) 2 protons (EC 1.2.2.1), encoded by WP_065302503.1.
- 2 H+ [cytosol] + H2 [cytosol] + Menaquinone 8 [cytosol] -> Menaquinol 8 [cytosol] + 2 H+ [extracellular space]. Hydrogenase (menaquinone8: 2 protons), encoded by WP_014232403.1.
- FADH2 + 2 NAD+ + Ferredoxin (reduced form 4:2) <-> FAD + 2 NADH + Ferredoxin (oxidized form 4:2) in the cytosol. NAD:FAD oxidoreductase, encoded by WP_065303821.1.
- H+ [cytosol] + Ferricytochrome c [cytosol] + Periplasmic cytochromes c type - reduced [periplasm] -> H+ [periplasm] + Ferrocytochrome C [cytosol] + Periplasmic cytochromes c type oxidized [periplasm]. Periplasmic Cytochromes Intracellular cytochrome electron transfer (proton coupled, 1 H+ in), encoded by WP_065302165.1.
- NADH + 2 Rubredoxin oxidized -> H+ + NAD+ + 2 Rubredoxin reduced in the cytosol. Rubredoxin oxidoreductase, encoded by WP_065303576.1.

Genes: WP_065303822.1, WP_065302503.1, WP_014232403.1, WP_065303821.1, WP_065302165.1, WP_065303576.1